997873.77 (emmamglass/PATHGENN): Lipopolysaccharide biosynthesis
Organism: Bacteroides caccae CL03T12C61
14 reactions and 17 genes.
The model file names no subsystems; reactions are grouped by the subsystem or pathway that their identifiers have in BiGG, VMH, KEGG or MetaCyc, so a group may be only a fragment of its pathway.
The model names genes by KEGG entries, such as bcac:CGC64_05405. These are probably homologs, not this organism's own genes.

reaction | equation | compartment | EC | gene rule | PMID
rxn20046_c: Udp-2,3-Diacylglucosamine Pyrophosphatase | H2O + UDP-2,3-bis(3-hydroxytetradecanoyl)glucosamine => UMP + Lipid X + 2 H+ | cytosol | 3.6.1.54 | bcac:CGC64_05405 | -
rxn03159_c: Udp-2,3-Bis(3-Hydroxytetradecanoyl)Glucosamine:2,3-Bis-(3-Hydroxytetradecanoyl)-Alpha-D-Glucosaminyl-1-Phosphate 2,3-Bis(3-Hydroxytetradecanoyl)-Glucosaminyltransferase | UDP-2,3-bis(3-hydroxytetradecanoyl)glucosamine + Lipid X <=> Lipid A disaccharide + UDP | cytosol | 2.4.1.182 | bcac:CGC64_06825 or bacc:BRDCF_p905 | -
rxn27286_c: Lipid-A 4'-Kinase | ATP + Lipid A disaccharide <=> ADP + H+ + Lipid IV(A) | cytosol | 2.7.1.130 | bcac:CGC64_17330 | -
rxn03182_c: Cmp-3-Deoxy-D-Manno-Oct-2-Ulosonate:Lipid Iva 3-Deoxy-D-Manno-Oct-2-Ulosonate Transferase | Lipid IV(A) + CMP-KDO <=> KDO-lipid IV(A) + CMP + H+ | cytosol | 2.4.99.12 | hor:Hore_18890 or bcac:CGC64_01940 | -
rxn03439_c: Cmp-3-Deoxy-D-Manno-Oct-2-Ulosonate:(Kdo)-Lipid Iva 3-Deoxy-D-Manno-Oct-2-Ulosonate Transferase | CMP-KDO + KDO-lipid IV(A) <=> CMP + kdo2-lipid iva + H+ | cytosol | 2.4.99.13 | hor:Hore_18890 or bcac:CGC64_01940 | -
rxn20026_c: LAUROYLACYLTRAN-RXN | kdo2-lipid iva + Dodecanoyl-ACP <=> Lauroyl-KDO2-lipid IV(A) + ACP | cytosol | 2.3.1.-, 2.3.1.241 | bcac:CGC64_00040 | -
rxn06848_c: Endotoxin Synthesis (myristoyl transferase) | kdo2-lipid a + ACP <=> Lauroyl-KDO2-lipid IV(A) + Myristoyl-ACP | cytosol | 2.3.1.- | btrh:F543_17070 | -
rxn06723_c: (3R)-3-Hydroxymyristoyl-[Acyl-Carrier Protein]:Udp-3-O-[(3R)-3-Hydroxymyristoyl]-Alpha-D-Glucosamine N-Acetyltransferase | UDP-2,3-bis(3-hydroxytetradecanoyl)glucosamine + ACP <=> UDP-3-O-(beta-hydroxymyristoyl)-D-glucosamine + HMA | cytosol | 2.3.1.191 | bcac:CGC64_07330 | -
rxn31098_c: LpxC deacetylase | H2O + UDP-3-O-(beta-hydroxymyristoyl)-N-acetylglucosamine <=> Acetate + UDP-3-O-(beta-hydroxymyristoyl)-D-glucosamine | cytosol | 3.5.1.108 | bcac:CGC64_07325 | -
rxn06729_c: (R)-3-Hydroxytetradecanoly-[Acyl-Carrier-Protein]:Udp-N-Acetyl-Glucosamine 3-O-(3-Hydroxytetradecanoyl)Transferase | UDP-N-acetylglucosamine + H+ + HMA <=> UDP-3-O-(beta-hydroxymyristoyl)-N-acetylglucosamine + ACP | cytosol | 2.3.1.129 | bcac:CGC64_04220 or bcac:CGC64_07320 | -
rxn21639_c: Atp:(Kdo)-Lipid Iva 3-Deoxy-Alpha-D-Manno-Oct-2-Ulopyranose 4-Phosphotransferase | ATP + KDO-lipid IV(A) <=> 4-O-Phospho-alpha-Kdo-(2->6)-lipid IVA + ADP + H+ | cytosol | 2.7.1.166 | pace:A6070_05095 | -
rxn32365_c: 2-Dehydro-3-deoxy-D-octonate-8-phosphate | H2O + Phosphoenolpyruvate + D-Arabinose5-phosphate => 3-Deoxy-D-manno-octulosonate8-phosphate + Phosphate | cytosol | 2.5.1.55, 4.1.2.16 | bcac:CGC64_07825 | -
rxn32076_c: 3-Deoxy-Manno-Octulosonate-8-Phosphatase | H2O + 3-Deoxy-D-manno-octulosonate8-phosphate => Phosphate + KDO | cytosol | 3.1.3.45 | bcac:CGC64_16615 | -
rxn02405_c: CTP:3-deoxy-D-manno-octulosonate cytidylyltransferase | KDO + CTP => CMP-KDO + PPi + H+ | cytosol | 2.7.7.38 | bcac:CGC64_13135 or lyj:FKV23_08795 | -

Genes: bcac:CGC64_00040, bcac:CGC64_07330, bcac:CGC64_05405, hor:Hore_18890, bcac:CGC64_01940, bcac:CGC64_13135, lyj:FKV23_08795, bcac:CGC64_06825, bacc:BRDCF_p905, btrh:F543_17070, bcac:CGC64_07825, bcac:CGC64_16615, bcac:CGC64_17330, bcac:CGC64_04220, bcac:CGC64_07320, bcac:CGC64_07325, pace:A6070_05095